One subsystem of MEintmetabat2538Balanced (celawson87/reverseEcology), a genome-scale metabolic model of an organism or community that the file does not name: 4 reactions and 2 genes.

reaction | equation | compartment | EC | gene rule | PMID
(S)-Dihydroorotate:oxygen oxidoreductase | O2 + S-Dihydroorotate => H2O2 + Orotate | cytoplasm | 1.3.3.1, 1.3.99.11 | kb|g.236108.CDS.355 | -
dihydoorotic acid dehydrogenase (quinone8) | Ubiquinone-8 + S-Dihydroorotate => Ubiquinol-8 + Orotate | cytoplasm | 1.3.3.1 | kb|g.236108.CDS.355 | -
Orotidine-5'-phosphate:pyrophosphate phosphoribosyltransferase | PPi + Orotidylic acid => PRPP + Orotate | cytoplasm | 2.4.2.10 | kb|g.236108.CDS.637 | -
dihydroorotic acid (menaquinone-8) | Menaquinone 8 + S-Dihydroorotate => Menaquinol 8 + Orotate | cytoplasm | 1.3.3.1 | kb|g.236108.CDS.355 | -

Subsystem: De Novo Pyrimidine Synthesis|YgfZ